A KEGG organism pathway
Organism: Neorhizobium galegae bv. orientalis HAMBI 540 (Prokaryotes > Bacteria > Alphaproteobacteria > Neorhizobium)
The steps and any description are KEGG's general ones. This genome's genes are matched to them by orthology.

Genes:
- wcaI (RG540_CH11910): Colanic acid biosynthesis glycosyl transferase WcaI [K03208]
- wcaF (RG540_CH11980): Colanic acid biosynthesis acetyltransferase WcaF [K03818; EC 2.3.1.-]
- RG540_CH28250: Exopolysaccharide production CDP-diacylglycerol-serine O-phosphatidyltransferase protein [K20997]
- RG540_CH15660: Serine O-acetyltransferase [K00640; EC 2.3.1.30]
- RG540_CH34660: Serine acetyltransferase [K00640; EC 2.3.1.30]
- exoY (RG540_CH34390): Exopolysaccharide production protein ExoY [K16566]
- exoY (RG540_PA13730): Exopolysaccharide production protein ExoY [K16566]
- exoA (RG540_CH34310): Succinoglycan biosynthesis protein ExoA [K16557; EC 2.4.-.-]
- exoL (RG540_CH34320): Glycosyltransferase, succinoglycan biosynthesis protein ExoL [K16558; EC 2.-.-.-]
- exoM (RG540_CH34300): Succinoglycan biosynthesis protein ExoM [K16556; EC 2.4.-.-]
- exoO (RG540_CH34290): Succinoglycan biosynthesis protein ExoO [K16555; EC 2.4.-.-]
- exoU (RG540_CH34370): Succinoglycan biosynthesis protein ExoU [K16564; EC 2.4.-.-]
- exoW (RG540_CH34350): Succinoglycan biosynthesis protein ExoW [K16562; EC 2.4.-.-]
- exoH (RG540_CH34340): Succinoglycan biosynthesis protein ExoH [K16560]
- exoV (RG540_CH34360): Succinoglycan biosynthesis protein ExoV [K16563]
- RG540_PA13980: Galactosyltransferase protein [K25911]
- yvfF (RG540_PA13990): Polysaccharide pyruvyl transferase YvfF [K25913]

The pathway described above: Exopolysaccharide biosynthesis - Neorhizobium galegae bv. orientalis HAMBI 540
KEGG pathway ngg00543
Class: Metabolism > Glycan biosynthesis and metabolism
